Path2Models BMID000000141155: C5-Branched dibasic acid metabolism
Organism: Burkholderia cenocepacia (strain HI2424)
5 reactions and 15 genes.
The model assigns no subsystems; reactions are grouped by the KEGG pathway of their KEGG reaction, so a group may be only a fragment of its pathway. Arrows are two-way because the pipeline did not curate directions.

reaction | equation | compartment | EC | gene rule | PMID
MNXR15483_i: R03898 | H2O + citraconate(2-) <-> D-erythro-3-methylmalate(2-) | intracellular | 4.2.1.35 | Bcen2424_3949 or Bcen2424_3951 | -
MNXR14719_i: (2R,3S)-3-methylmalate:NAD+ oxidoreductase | NADH(2-) + CO(2) + 2-oxobutanoate <-> D-erythro-3-methylmalate(2-) + NAD(+) | intracellular | 1.1.1.85, 1.1.1.n5 | Bcen2424_3952 | -
MNXR7636_i: (R)-2-Methylmalate hydro-lyase | H2O + citraconate(2-) <-> D-citramalate(2-) | intracellular | 4.2.1.35 | Bcen2424_3949 or Bcen2424_3951 | -
MNXR392_i: pyruvate:pyruvate acetaldehydetransferase (decarboxylating) | H(+) + 2 pyruvate <-> CO(2) + 2-acetyllactate | intracellular | 2.2.1.6, 4.1.3.18 | Bcen2424_0138 or Bcen2424_2264 or Bcen2424_2265 or Bcen2424_3782 or Bcen2424_6310 or Bcen2424_6728 or MetaCyc_GHR7_3855_MONOMER or MetaCyc_GHR7_142_MONOMER or MetaCyc_GHR7_2331_MONOMER or MetaCyc_GHR7_2332_MONOMER | -
MNXR3139_i: Itaconate:CoA ligase (ADP-forming) | CoA + itaconate(2-) + ATP <-> itaconyl-CoA(5-) + ADP + phosphate | intracellular | 6.2.1.5 | Bcen2424_2648 or Bcen2424_2649 | -

Genes: Bcen2424_3949, Bcen2424_3951, Bcen2424_3952, Bcen2424_0138, Bcen2424_2264, Bcen2424_2265, Bcen2424_3782, Bcen2424_6310, Bcen2424_6728, MetaCyc_GHR7_3855_MONOMER, MetaCyc_GHR7_142_MONOMER, MetaCyc_GHR7_2331_MONOMER, MetaCyc_GHR7_2332_MONOMER, Bcen2424_2648, Bcen2424_2649